One subsystem of Gemmata_massiliana (AuReMe/HoloInteract), a genome-scale metabolic model of Gemmata massiliana: 5 reactions and 6 genes.

1. phosphopyruvate hydratase
   2-phospho-D-glycerate ⇌ phosphoenolpyruvate + H2O  (cytosol)
   Genes: SOIL9_RS23640

2. pyruvate kinase
   H+ + phosphoenolpyruvate + ADP → pyruvate + ATP  (cytosol)
   Genes: SOIL9_RS05950

3. type I glyceraldehyde-3-phosphate dehydrogenase
   D-glyceraldehyde 3-phosphate + phosphate + NAD+ ⇌ H+ + 3-phospho-D-glyceroyl phosphate + NADH  (cytosol)
   Genes: SOIL9_RS28835

4. phosphoglycerate kinase
   3-phospho-D-glycerate + ATP ⇌ 3-phospho-D-glyceroyl phosphate + ADP  (cytosol)
   Genes: SOIL9_RS28840

5. glucose-6-phosphate dehydrogenase
   D-glucopyranose 6-phosphate + NADP+ → 6-phospho D-glucono-1,5-lactone + NADPH + H+  (cytosol)
   Genes: (SOIL9_RS30190) or (SOIL9_RS22870)

Subsystem: Entner-Doudoroff pathway I